Transport, periplasmatic in Escherichia coli UMN026 (part 2 of 6)
Subsystem of AGORA2 Escherichia coli UMN026, a genome-scale metabolic model of Escherichia coli UMN026, version 2.01. It holds 1149 reactions.

reaction | equation | compartment | EC | gene rule | PMID
Adenosylcobalamin transport via ABC system, periplasmatic | Adenosylcobalamin [periplasm] + ATP [cytosol] + H2O [cytosol] → Adenosylcobalamin [cytosol] + ADP [cytosol] + H+ [cytosol] + phosphate [cytosol] | several | - | - | -
Release of B12 by SIMPle Diffusion, periplasmatic | Adenosylcobalamin [cytosol] → Adenosylcobalamin [periplasm] | several | - | - | -
2-Oxoglutarate diffusion extracellular to periplasm | 2-Oxoglutarate [extracellular space] ⇌ 2-Oxoglutarate [periplasm] | several | - | - | -
2-oxoglutarate reversible transport via symport, periplasmatic | 2-Oxoglutarate [periplasm] + H+ [periplasm] ⇌ 2-Oxoglutarate [cytosol] + H+ [cytosol] | several | - | - | -
L-alanyl-L-aspartate diffusion extracellular to periplasm | L-alanyl-L-aspartate [extracellular space] ⇌ L-alanyl-L-aspartate [periplasm] | several | - | - | -
L-alanyl-L-aspartate transport via ABC system, periplasmatic | L-alanyl-L-aspartate [periplasm] + ATP [cytosol] + H2O [cytosol] → ADP [cytosol] + L-alanyl-L-aspartate [cytosol] + H+ [cytosol] + phosphate [cytosol] | several | - | - | -
L-alanyl-L-glutamine diffusion extracellular to periplasm | L-alanyl-L-glutamine [extracellular space] ⇌ L-alanyl-L-glutamine [periplasm] | several | - | - | -
L-alanyl-L-glutamine transport via ABC system, periplasmatic | L-alanyl-L-glutamine [periplasm] + ATP [cytosol] + H2O [cytosol] → ADP [cytosol] + L-alanyl-L-glutamine [cytosol] + H+ [cytosol] + phosphate [cytosol] | several | - | - | -
L-alanyl-L-glutamate diffusion extracellular to periplasm | L-alanyl-L-glutamate [extracellular space] ⇌ L-alanyl-L-glutamate [periplasm] | several | - | - | -
L-alanyl-L-glutamate transport via ABC system, periplasmatic | L-alanyl-L-glutamate [periplasm] + ATP [cytosol] + H2O [cytosol] → ADP [cytosol] + L-alanyl-L-glutamate [cytosol] + H+ [cytosol] + phosphate [cytosol] | several | - | - | -
L-alanylglycine diffusion extracellular to periplasm | L-alanylglycine [extracellular space] ⇌ L-alanylglycine [periplasm] | several | - | - | -
L-alanylglycine transport via ABC system, periplasmatic | L-alanylglycine [periplasm] + ATP [cytosol] + H2O [cytosol] → ADP [cytosol] + L-alanylglycine [cytosol] + H+ [cytosol] + phosphate [cytosol] | several | - | - | -
L-alanyl-L-histidine diffusion extracellular to periplasm | L-alanyl-L-histidine [extracellular space] ⇌ L-alanyl-L-histidine [periplasm] | several | - | - | -
L-alanyl-L-histidine transport via ABC system, periplasmatic | L-alanyl-L-histidine [periplasm] + ATP [cytosol] + H2O [cytosol] → ADP [cytosol] + L-alanyl-L-histidine [cytosol] + H+ [cytosol] + phosphate [cytosol] | several | - | - | -
L-alanyl-L-leucine diffusion extracellular to periplasm | L-alanyl-L-leucine [extracellular space] ⇌ L-alanyl-L-leucine [periplasm] | several | - | - | -
L-alanyl-L-leucine transport via ABC system, periplasmatic | L-alanyl-L-leucine [periplasm] + ATP [cytosol] + H2O [cytosol] → ADP [cytosol] + L-alanyl-L-leucine [cytosol] + H+ [cytosol] + phosphate [cytosol] | several | - | - | -
L-alanyl-L-threonine diffusion extracellular to periplasm | L-alanyl-L-threonine [extracellular space] ⇌ L-alanyl-L-threonine [periplasm] | several | - | - | -
L-alanyl-L-threonine transport via ABC system, periplasmatic | L-alanyl-L-threonine [periplasm] + ATP [cytosol] + H2O [cytosol] → ADP [cytosol] + L-alanyl-L-threonine [cytosol] + H+ [cytosol] + phosphate [cytosol] | several | - | - | -
D-alanine diffusion extracellular to periplasm | D-alanine [extracellular space] ⇌ D-alanine [periplasm] | several | - | - | -
D-Alanine Transport via Proton Symport, periplasmatic | D-alanine [periplasm] + H+ [periplasm] ⇌ D-alanine [cytosol] + H+ [cytosol] | several | - | - | -
L-alanine diffusion extracellular to periplasm | L-alanine [extracellular space] ⇌ L-alanine [periplasm] | several | - | - | -
Transport of Alanine via Pat4, periplasmatic | L-alanine [periplasm] ⇌ L-alanine [cytosol] | several | - | - | -
L-alanine transport in via proton symport, periplasmatic | L-alanine [periplasm] + H+ [periplasm] → L-alanine [cytosol] + H+ [cytosol] | several | - | - | -
Allantoin diffusion extracellular to periplasm | Allantoin [extracellular space] ⇌ Allantoin [periplasm] | several | - | - | -
Allatoin transport in via proton symport, periplasmatic | Allantoin [periplasm] + H+ [periplasm] ⇌ Allantoin [cytosol] + H+ [cytosol] | several | - | - | -
4-Hydroxyalprazolam Glucuronide diffusion extracellular to periplasm | 4-Hydroxyalprazolam Glucuronide [extracellular space] ⇌ 4-Hydroxyalprazolam Glucuronide [periplasm] | several | - | - | -
Glucuronate transport in via proton symport 4-Hydroxyalprazolam Glucuronide, periplasmatic | 4-Hydroxyalprazolam Glucuronide [periplasm] + H+ [periplasm] → 4-Hydroxyalprazolam Glucuronide [cytosol] + H+ [cytosol] | several | - | - | -
beta-glucuronidase reaction product export 4-Hydroxyalprazolam, periplasmatic | 4-Hydroxyalprazolam [cytosol] → 4-Hydroxyalprazolam [periplasm] | several | - | - | -
4-Hydroxyalprazolam diffusion extracellular to periplasm | 4-Hydroxyalprazolam [extracellular space] ⇌ 4-Hydroxyalprazolam [periplasm] | several | - | - | -
Alpha-Hydroxyalprazolam Glucuronide diffusion extracellular to periplasm | Alpha-Hydroxyalprazolam Glucuronide [extracellular space] ⇌ Alpha-Hydroxyalprazolam Glucuronide [periplasm] | several | - | - | -
Glucuronate transport in via proton symport Alpha-Hydroxyalprazolam Glucuronide, periplasmatic | Alpha-Hydroxyalprazolam Glucuronide [periplasm] + H+ [periplasm] → Alpha-Hydroxyalprazolam Glucuronide [cytosol] + H+ [cytosol] | several | - | - | -
beta-glucuronidase reaction product export Alpha-Hydroxyalprazolam, periplasmatic | Alpha-Hydroxyalprazolam [cytosol] → Alpha-Hydroxyalprazolam [periplasm] | several | - | - | -
Alpha-Hydroxyalprazolam diffusion extracellular to periplasm | Alpha-Hydroxyalprazolam [extracellular space] ⇌ Alpha-Hydroxyalprazolam [periplasm] | several | - | - | -
Desmethylalfentanil Glucuronide (AM14 Glucuronide) diffusion extracellular to periplasm | Desmethylalfentanil Glucuronide (AM14 Glucuronide) [extracellular space] ⇌ Desmethylalfentanil Glucuronide (AM14 Glucuronide) [periplasm] | several | - | - | -
Glucuronate transport in via proton symport Desmethylalfentanil Glucuronide (AM14 Glucuronide), periplasmatic | Desmethylalfentanil Glucuronide (AM14 Glucuronide) [periplasm] + H+ [periplasm] → Desmethylalfentanil Glucuronide (AM14 Glucuronide) [cytosol] + H+ [cytosol] | several | - | - | -
beta-glucuronidase reaction product export Desmethylalfentanil (AM14), periplasmatic | Desmethylalfentanil (AM14) [cytosol] → Desmethylalfentanil (AM14) [periplasm] | several | - | - | -
Desmethylalfentanil (AM14) diffusion extracellular to periplasm | Desmethylalfentanil (AM14) [extracellular space] ⇌ Desmethylalfentanil (AM14) [periplasm] | several | - | - | -
beta-glucuronidase reaction product export AM1c (cyclosporine), periplasmatic | AM1c (cyclosporine) [cytosol] → AM1c (cyclosporine) [periplasm] | several | - | - | -
AM1c (cyclosporine) diffusion extracellular to periplasm | AM1c (cyclosporine) [extracellular space] ⇌ AM1c (cyclosporine) [periplasm] | several | - | - | -
AM1c-glucuronide (cyclosporine) diffusion extracellular to periplasm | AM1c-glucuronide (cyclosporine) [extracellular space] ⇌ AM1c-glucuronide (cyclosporine) [periplasm] | several | - | - | -
Glucuronate transport in via proton symport AM1c-glucuronide (cyclosporine), periplasmatic | AM1c-glucuronide (cyclosporine) [periplasm] + H+ [periplasm] → AM1c-glucuronide (cyclosporine) [cytosol] + H+ [cytosol] | several | - | - | -
N-(4-Hydroxyphenyl)Propanamide Glucuronide (AM5 Glucuronide) diffusion extracellular to periplasm | N-(4-Hydroxyphenyl)Propanamide Glucuronide (AM5 Glucuronide) [extracellular space] ⇌ N-(4-Hydroxyphenyl)Propanamide Glucuronide (AM5 Glucuronide) [periplasm] | several | - | - | -
Glucuronate transport in via proton symport N-(4-Hydroxyphenyl)Propanamide Glucuronide (AM5 Glucuronide), periplasmatic | N-(4-Hydroxyphenyl)Propanamide Glucuronide (AM5 Glucuronide) [periplasm] + H+ [periplasm] → N-(4-Hydroxyphenyl)Propanamide Glucuronide (AM5 Glucuronide) [cytosol] + H+ [cytosol] | several | - | - | -
beta-glucuronidase reaction product export N-(4-Hydroxyphenyl)Propanamide (AM5), periplasmatic | N-(4-Hydroxyphenyl)Propanamide (AM5) [cytosol] → N-(4-Hydroxyphenyl)Propanamide (AM5) [periplasm] | several | - | - | -
N-(4-Hydroxyphenyl)Propanamide (AM5) diffusion extracellular to periplasm | N-(4-Hydroxyphenyl)Propanamide (AM5) [extracellular space] ⇌ N-(4-Hydroxyphenyl)Propanamide (AM5) [periplasm] | several | - | - | -
Desmethylnoralfentanil Glucuronide (AM6 Glucuronide) diffusion extracellular to periplasm | Desmethylnoralfentanil Glucuronide (AM6 Glucuronide) [extracellular space] ⇌ Desmethylnoralfentanil Glucuronide (AM6 Glucuronide) [periplasm] | several | - | - | -
Glucuronate transport in via proton symport Desmethylnoralfentanil Glucuronide (AM6 Glucuronide), periplasmatic | Desmethylnoralfentanil Glucuronide (AM6 Glucuronide) [periplasm] + H+ [periplasm] → Desmethylnoralfentanil Glucuronide (AM6 Glucuronide) [cytosol] + H+ [cytosol] | several | - | - | -
beta-glucuronidase reaction product export Desmethylnoralfentanil (AM6), periplasmatic | Desmethylnoralfentanil (AM6) [cytosol] → Desmethylnoralfentanil (AM6) [periplasm] | several | - | - | -
Desmethylnoralfentanil (AM6) diffusion extracellular to periplasm | Desmethylnoralfentanil (AM6) [extracellular space] ⇌ Desmethylnoralfentanil (AM6) [periplasm] | several | - | - | -
Carboxylamiodarone Glucuronide (M19) diffusion extracellular to periplasm | Carboxylamiodarone Glucuronide (M19) [extracellular space] ⇌ Carboxylamiodarone Glucuronide (M19) [periplasm] | several | - | - | -
Glucuronate transport in via proton symport Carboxylamiodarone Glucuronide (M19), periplasmatic | Carboxylamiodarone Glucuronide (M19) [periplasm] + H+ [periplasm] → Carboxylamiodarone Glucuronide (M19) [cytosol] + H+ [cytosol] | several | - | - | -
beta-glucuronidase reaction product export Carboxylamiodarone (M12), periplasmatic | Carboxylamiodarone (M12) [cytosol] → Carboxylamiodarone (M12) [periplasm] | several | - | - | -
Carboxylamiodarone (M12) diffusion extracellular to periplasm | Carboxylamiodarone (M12) [extracellular space] ⇌ Carboxylamiodarone (M12) [periplasm] | several | - | - | -
Amiodarone Glucuronide (M16) diffusion extracellular to periplasm | Amiodarone Glucuronide (M16) [extracellular space] ⇌ Amiodarone Glucuronide (M16) [periplasm] | several | - | - | -
Glucuronate transport in via proton symport Amiodarone Glucuronide (M16), periplasmatic | Amiodarone Glucuronide (M16) [periplasm] + H+ [periplasm] → Amiodarone Glucuronide (M16) [cytosol] + H+ [cytosol] | several | - | - | -
beta-glucuronidase reaction product export Amiodarone, periplasmatic | Amiodarone [cytosol] → Amiodarone [periplasm] | several | - | - | -
Amiodarone diffusion extracellular to periplasm | Amiodarone [extracellular space] ⇌ Amiodarone [periplasm] | several | - | - | -
Amantadine M6 Glucuronide diffusion extracellular to periplasm | Amantadine M6 Glucuronide [extracellular space] ⇌ Amantadine M6 Glucuronide [periplasm] | several | - | - | -
Glucuronate transport in via proton symport Amantadine M6 Glucuronide, periplasmatic | Amantadine M6 Glucuronide [periplasm] + H+ [periplasm] → Amantadine M6 Glucuronide [cytosol] + H+ [cytosol] | several | - | - | -
beta-glucuronidase reaction product export Oxidation Product Of M3 M6, periplasmatic | Oxidation Product Of M3 M6 [cytosol] → Oxidation Product Of M3 M6 [periplasm] | several | - | - | -
Oxidation Product Of M3 M6 diffusion extracellular to periplasm | Oxidation Product Of M3 M6 [extracellular space] ⇌ Oxidation Product Of M3 M6 [periplasm] | several | - | - | -
4-Aminobenzoylglycine Glucuronide diffusion extracellular to periplasm | 4-Aminobenzoylglycine Glucuronide [extracellular space] ⇌ 4-Aminobenzoylglycine Glucuronide [periplasm] | several | - | - | -
Glucuronate transport in via proton symport 4-Aminobenzoylglycine Glucuronide, periplasmatic | 4-Aminobenzoylglycine Glucuronide [periplasm] + H+ [periplasm] → 4-Aminobenzoylglycine Glucuronide [cytosol] + H+ [cytosol] | several | - | - | -
beta-glucuronidase reaction product export 4-Aminobenzoylglycine, periplasmatic | 4-Aminobenzoylglycine [cytosol] → 4-Aminobenzoylglycine [periplasm] | several | - | - | -
4-Aminobenzoylglycine diffusion extracellular to periplasm | 4-Aminobenzoylglycine [extracellular space] ⇌ 4-Aminobenzoylglycine [periplasm] | several | - | - | -
7-Amino Nitrozepam diffusion extracellular to periplasm | 7-Amino Nitrozepam [extracellular space] ⇌ 7-Amino Nitrozepam [periplasm] | several | - | - | -
L-arabinose diffusion extracellular to periplasm | L-arabinose [extracellular space] ⇌ L-arabinose [periplasm] | several | - | - | -
L-arabinose transport via ABC system, periplasmatic | L-arabinose [periplasm] + ATP [cytosol] + H2O [cytosol] → ADP [cytosol] + L-arabinose [cytosol] + H+ [cytosol] + phosphate [cytosol] | several | 3.6.3.17 | - | -
Arbutin diffusion extracellular to periplasm | Arbutin [extracellular space] ⇌ Arbutin [periplasm] | several | - | - | -
arbutin transport via PEP:Pyr PTS, periplasmatic | Arbutin [periplasm] + Phosphoenolpyruvate [cytosol] → Arbutin 6-phosphate [cytosol] + Pyruvate [cytosol] | several | - | - | -
L-arginine diffusion extracellular to periplasm | L-arginine [extracellular space] ⇌ L-arginine [periplasm] | several | - | - | -
Y+Lat2 Utilized Transport, periplasmatic | L-arginine [periplasm] + Ornithine [cytosol] ⇌ L-arginine [cytosol] + Ornithine [periplasm] | several | - | - | -
ornithine transport via ABC system, periplasmatic | ATP [cytosol] + H2O [cytosol] + Ornithine [periplasm] → ADP [cytosol] + H+ [cytosol] + Ornithine [cytosol] + phosphate [cytosol] | several | 3.6.3.21 | - | -
Ornithine diffusion extracellular to periplasm | Ornithine [extracellular space] ⇌ Ornithine [periplasm] | several | - | - | -
L-asparagine diffusion extracellular to periplasm | L-asparagine [extracellular space] ⇌ L-asparagine [periplasm] | several | - | - | -
L-asparagine reversible transport via proton symport, periplasmatic | L-asparagine [periplasm] + H+ [periplasm] ⇌ L-asparagine [cytosol] + H+ [cytosol] | several | - | - | -
arsenite diffusion extracellular to periplasm | arsenite [extracellular space] ⇌ arsenite [periplasm] | several | - | - | -
arsenite transport via diffusion, periplasmatic | arsenite [periplasm] ⇌ arsenite [cytosol] | several | - | - | -
arsenate diffusion extracellular to periplasm | arsenate [extracellular space] ⇌ arsenate [periplasm] | several | - | - | -
Arsenate transport via permease, periplasmatic | arsenate [periplasm] ⇌ arsenate [cytosol] | several | - | - | -
L-aspartate diffusion extracellular to periplasm | L-aspartate [extracellular space] ⇌ L-aspartate [periplasm] | several | - | - | -
L-aspartate transport via ABC system, periplasmatic | L-aspartate [periplasm] + ATP [cytosol] + H2O [cytosol] → ADP [cytosol] + L-aspartate [cytosol] + H+ [cytosol] + phosphate [cytosol] | several | 3.6.3.21 | - | -
Aspartate transport via proton symport (2 H) irreversible, periplasmatic | L-aspartate [periplasm] + 2 H+ [periplasm] → L-aspartate [cytosol] + 2 H+ [cytosol] | several | - | - | -
L-asparate transport via proton symport (3 H), periplasmatic | L-aspartate [periplasm] + 3 H+ [periplasm] → L-aspartate [cytosol] + 3 H+ [cytosol] | several | - | - | -
beta-glucuronidase reaction product export atorvastatin-acid, periplasmatic | atorvastatin-acid [cytosol] → atorvastatin-acid [periplasm] | several | - | - | -
atorvastatin-acid diffusion extracellular to periplasm | atorvastatin-acid [extracellular space] ⇌ atorvastatin-acid [periplasm] | several | - | - | -
atorvastatin-acyl-glucuronide / G2 diffusion extracellular to periplasm | atorvastatin-acyl-glucuronide / G2 [extracellular space] ⇌ atorvastatin-acyl-glucuronide / G2 [periplasm] | several | - | - | -
Glucuronate transport in via proton symport atorvastatin-acyl-glucuronide / G2, periplasmatic | atorvastatin-acyl-glucuronide / G2 [periplasm] + H+ [periplasm] → atorvastatin-acyl-glucuronide / G2 [cytosol] + H+ [cytosol] | several | - | - | -
atorvastatin-ether-glucuronide -G1 diffusion extracellular to periplasm | atorvastatin-ether-glucuronide -G1 [extracellular space] ⇌ atorvastatin-ether-glucuronide -G1 [periplasm] | several | - | - | -
Glucuronate transport in via proton symport atorvastatin-ether-glucuronide -G1, periplasmatic | atorvastatin-ether-glucuronide -G1 [periplasm] + H+ [periplasm] → atorvastatin-ether-glucuronide -G1 [cytosol] + H+ [cytosol] | several | - | - | -
atorvastatin-lactone-ether-glucuronide / G3 diffusion extracellular to periplasm | atorvastatin-lactone-ether-glucuronide / G3 [extracellular space] ⇌ atorvastatin-lactone-ether-glucuronide / G3 [periplasm] | several | - | - | -
Glucuronate transport in via proton symport atorvastatin-lactone-ether-glucuronide / G3, periplasmatic | atorvastatin-lactone-ether-glucuronide / G3 [periplasm] + H+ [periplasm] → atorvastatin-lactone-ether-glucuronide / G3 [cytosol] + H+ [cytosol] | several | - | - | -
beta-glucuronidase reaction product export atorvastatin-lactone, periplasmatic | atorvastatin-lactone [cytosol] → atorvastatin-lactone [periplasm] | several | - | - | -
atorvastatin-lactone diffusion extracellular to periplasm | atorvastatin-lactone [extracellular space] ⇌ atorvastatin-lactone [periplasm] | several | - | - | -
Bis-(P-Hydroxy-Phenyl)-Pyridyl-2-Methane Glucuronide diffusion extracellular to periplasm | Bis-(P-Hydroxy-Phenyl)-Pyridyl-2-Methane Glucuronide [extracellular space] ⇌ Bis-(P-Hydroxy-Phenyl)-Pyridyl-2-Methane Glucuronide [periplasm] | several | - | - | -
Glucuronate transport in via proton symport Bis-(P-Hydroxy-Phenyl)-Pyridyl-2-Methane Glucuronide, periplasmatic | Bis-(P-Hydroxy-Phenyl)-Pyridyl-2-Methane Glucuronide [periplasm] + H+ [periplasm] → Bis-(P-Hydroxy-Phenyl)-Pyridyl-2-Methane Glucuronide [cytosol] + H+ [cytosol] | several | - | - | -
beta-glucuronidase reaction product export (Bis-(P-Hydroxyphenyl)-Pyridyl-2-Methane, periplasmatic | (Bis-(P-Hydroxyphenyl)-Pyridyl-2-Methane [cytosol] → (Bis-(P-Hydroxyphenyl)-Pyridyl-2-Methane [periplasm] | several | - | - | -
(Bis-(P-Hydroxyphenyl)-Pyridyl-2-Methane diffusion extracellular to periplasm | (Bis-(P-Hydroxyphenyl)-Pyridyl-2-Methane [extracellular space] ⇌ (Bis-(P-Hydroxyphenyl)-Pyridyl-2-Methane [periplasm] | several | - | - | -
beta-glucuronidase reaction product export BILR 355, periplasmatic | BILR 355 [cytosol] → BILR 355 [periplasm] | several | - | - | -
BILR 355 diffusion extracellular to periplasm | BILR 355 [extracellular space] ⇌ BILR 355 [periplasm] | several | - | - | -
BILR M10 diffusion extracellular to periplasm | BILR M10 [extracellular space] ⇌ BILR M10 [periplasm] | several | - | - | -
Glucuronate transport in via proton symport BILR M10, periplasmatic | BILR M10 [periplasm] + H+ [periplasm] → BILR M10 [cytosol] + H+ [cytosol] | several | - | - | -
BILR M12 diffusion extracellular to periplasm | BILR M12 [extracellular space] ⇌ BILR M12 [periplasm] | several | - | - | -
Glucuronate transport in via proton symport BILR M12, periplasmatic | BILR M12 [periplasm] + H+ [periplasm] → BILR M12 [cytosol] + H+ [cytosol] | several | - | - | -
beta-glucuronidase reaction product export BILR M14, periplasmatic | BILR M14 [cytosol] → BILR M14 [periplasm] | several | - | - | -
BILR M14 diffusion extracellular to periplasm | BILR M14 [extracellular space] ⇌ BILR M14 [periplasm] | several | - | - | -
BILR M15 diffusion extracellular to periplasm | BILR M15 [extracellular space] ⇌ BILR M15 [periplasm] | several | - | - | -
Glucuronate transport in via proton symport BILR M15, periplasmatic | BILR M15 [periplasm] + H+ [periplasm] → BILR M15 [cytosol] + H+ [cytosol] | several | - | - | -
BILR M16 diffusion extracellular to periplasm | BILR M16 [extracellular space] ⇌ BILR M16 [periplasm] | several | - | - | -
Glucuronate transport in via proton symport BILR M16, periplasmatic | BILR M16 [periplasm] + H+ [periplasm] → BILR M16 [cytosol] + H+ [cytosol] | several | - | - | -
beta-glucuronidase reaction product export BILR M7, periplasmatic | BILR M7 [cytosol] → BILR M7 [periplasm] | several | - | - | -
BILR M7 diffusion extracellular to periplasm | BILR M7 [extracellular space] ⇌ BILR M7 [periplasm] | several | - | - | -
Bosentan Glucuronide diffusion extracellular to periplasm | Bosentan Glucuronide [extracellular space] ⇌ Bosentan Glucuronide [periplasm] | several | - | - | -
Glucuronate transport in via proton symport Bosentan Glucuronide, periplasmatic | Bosentan Glucuronide [periplasm] + H+ [periplasm] → Bosentan Glucuronide [cytosol] + H+ [cytosol] | several | - | - | -
beta-glucuronidase reaction product export Bosentan, periplasmatic | Bosentan [cytosol] → Bosentan [periplasm] | several | - | - | -
Bosentan diffusion extracellular to periplasm | Bosentan [extracellular space] ⇌ Bosentan [periplasm] | several | - | - | -
Biotin diffusion extracellular to periplasm | Biotin [extracellular space] ⇌ Biotin [periplasm] | several | - | - | -
Biotin uptake via permease (reversible), periplasmatic | Biotin [periplasm] ⇌ Biotin [cytosol] | several | - | - | -
butanesulfonate diffusion extracellular to periplasm | butanesulfonate [extracellular space] ⇌ butanesulfonate [periplasm] | several | - | - | -
butanesulfonate transport via ABC system, periplasmatic | ATP [cytosol] + butanesulfonate [periplasm] + H2O [cytosol] → ADP [cytosol] + butanesulfonate [cytosol] + H+ [cytosol] + phosphate [cytosol] | several | - | - | -
butyrate diffusion extracellular to periplasm | Butyrate [extracellular space] ⇌ Butyrate [periplasm] | several | - | - | -
Butyrate Transport via Proton Symport, Reversible, periplasmatic | Butyrate [periplasm] + H+ [periplasm] ⇌ Butyrate [cytosol] + H+ [cytosol] | several | - | - | -
Benzamide transport via proton symport, periplasm | Benzamide [periplasm] + H+ [periplasm] ⇌ Benzamide [cytosol] + H+ [cytosol] | several | - | - | -
Benzoic Acid Glucuronide diffusion extracellular to periplasm | Benzoic Acid Glucuronide [extracellular space] ⇌ Benzoic Acid Glucuronide [periplasm] | several | - | - | -
Glucuronate transport in via proton symport Benzoic Acid Glucuronide, periplasmatic | Benzoic Acid Glucuronide [periplasm] + H+ [periplasm] → Benzoic Acid Glucuronide [cytosol] + H+ [cytosol] | several | - | - | -
beta-glucuronidase reaction product export Benzoate, periplasmatic | benzoate [cytosol] → benzoate [periplasm] | several | - | - | -
benzoate diffusion extracellular to periplasm | benzoate [extracellular space] ⇌ benzoate [periplasm] | several | - | - | -
chenodeoxycholate diffusion extracellular to periplasm | chenodeoxycholate [extracellular space] ⇌ chenodeoxycholate [periplasm] | several | - | - | -
Bile acid transport, chenodeoxycholate, periplasmatic | chenodeoxycholate [periplasm] + H+ [periplasm] ⇌ chenodeoxycholate [cytosol] + H+ [cytosol] | several | - | - | -
calcium(2+) diffusion extracellular to periplasm | calcium(2+) [extracellular space] ⇌ calcium(2+) [periplasm] | several | 3.6.3.8 | - | -
Calcium transport via proton antiport, irreversible, periplasmatic | calcium(2+) [periplasm] + H+ [cytosol] → calcium(2+) [cytosol] + H+ [periplasm] | several | - | - | -
S-carboxy ibuprofen glucuronide diffusion extracellular to periplasm | S-carboxy ibuprofen glucuronide [extracellular space] ⇌ S-carboxy ibuprofen glucuronide [periplasm] | several | - | - | -
Glucuronate transport in via proton symport (in),S-carboxy ibuprofen glucuronide, periplasmatic | S-carboxy ibuprofen glucuronide [periplasm] + H+ [periplasm] → S-carboxy ibuprofen glucuronide [cytosol] + H+ [cytosol] | several | - | - | -
beta-glucuronidase reaction product export,S-carboxy ibuprofen, periplasmatic | S-carboxy ibuprofen [cytosol] → S-carboxy ibuprofen [periplasm] | several | - | - | -
S-carboxy ibuprofen diffusion extracellular to periplasm | S-carboxy ibuprofen [extracellular space] ⇌ S-carboxy ibuprofen [periplasm] | several | - | - | -
Cob(I)alamin diffusion extracellular to periplasm | Cob(I)alamin [extracellular space] ⇌ Cob(I)alamin [periplasm] | several | - | - | -
Cob(1)alamin transport via ABC system, periplasmatic | ATP [cytosol] + Cob(I)alamin [periplasm] + H2O [cytosol] → ADP [cytosol] + Cob(I)alamin [cytosol] + H+ [cytosol] + phosphate [cytosol] | several | 3.6.3.33 | - | -
Cobalamin secretion, periplasmatic | Cob(I)alamin [cytosol] → Cob(I)alamin [periplasm] | several | - | - | -
Cob(II)alamin diffusion extracellular to periplasm | Cob(II)alamin [extracellular space] ⇌ Cob(II)alamin [periplasm] | several | - | - | -
Cob(II)alamin transport via ABC system, periplasmatic | ATP [cytosol] + Cob(II)alamin [periplasm] + H2O [cytosol] → ADP [cytosol] + Cob(II)alamin [cytosol] + H+ [cytosol] + phosphate [cytosol] | several | - | - | -
Carbamazepine Glucuronide diffusion extracellular to periplasm | Carbamazepine Glucuronide [extracellular space] ⇌ Carbamazepine Glucuronide [periplasm] | several | - | - | -
Glucuronate transport in via proton symport Carbamazepine Glucuronide, periplasmatic | Carbamazepine Glucuronide [periplasm] + H+ [periplasm] → Carbamazepine Glucuronide [cytosol] + H+ [cytosol] | several | - | - | -
beta-glucuronidase reaction product export Carbamazepine, periplasmatic | Carbamazepine [cytosol] → Carbamazepine [periplasm] | several | - | - | -
Carbamazepine diffusion extracellular to periplasm | Carbamazepine [extracellular space] ⇌ Carbamazepine [periplasm] | several | - | - | -
cadmium transport out via ABC system, periplasmatic | ATP [cytosol] + Cadmium [cytosol] + H2O [cytosol] → ADP [cytosol] + Cadmium [periplasm] + H+ [cytosol] + phosphate [cytosol] | several | - | - | -
Cadmium diffusion extracellular to periplasm | Cadmium [extracellular space] ⇌ Cadmium [periplasm] | several | - | - | -
CD6168 Glucuronide diffusion extracellular to periplasm | CD6168 Glucuronide [extracellular space] ⇌ CD6168 Glucuronide [periplasm] | several | - | - | -
Glucuronate transport in via proton symport CD6168 Glucuronide, periplasmatic | CD6168 Glucuronide [periplasm] + H+ [periplasm] → CD6168 Glucuronide [cytosol] + H+ [cytosol] | several | - | - | -
beta-glucuronidase reaction product export CD6168, periplasmatic | CD6168 [cytosol] → CD6168 [periplasm] | several | - | - | -
CD6168 diffusion extracellular to periplasm | CD6168 [extracellular space] ⇌ CD6168 [periplasm] | several | - | - | -
L-cysteinylglycine diffusion extracellular to periplasm | L-cysteinylglycine [extracellular space] ⇌ L-cysteinylglycine [periplasm] | several | - | - | -
L-cysteinylglycine transport via ABC system, periplasmatic | ATP [cytosol] + L-cysteinylglycine [periplasm] + H2O [cytosol] → ADP [cytosol] + L-cysteinylglycine [cytosol] + H+ [cytosol] + phosphate [cytosol] | several | - | - | -
Chloramphenicol 3-Glucuronide diffusion extracellular to periplasm | Chloramphenicol 3-Glucuronide [extracellular space] ⇌ Chloramphenicol 3-Glucuronide [periplasm] | several | - | - | -
Glucuronate transport in via proton symport Chloramphenicol 3-Glucuronide, periplasmatic | Chloramphenicol 3-Glucuronide [periplasm] + H+ [periplasm] → Chloramphenicol 3-Glucuronide [cytosol] + H+ [cytosol] | several | - | - | -
beta-glucuronidase reaction product export Chloramphenicol, periplasmatic | Chloramphenicol [cytosol] → Chloramphenicol [periplasm] | several | - | - | -
Chloramphenicol diffusion extracellular to periplasm | Chloramphenicol [extracellular space] ⇌ Chloramphenicol [periplasm] | several | - | - | -
Cholate diffusion extracellular to periplasm | Cholate [extracellular space] ⇌ Cholate [periplasm] | several | - | - | -
Bile acid transport, cholate, periplasmatic | Cholate [periplasm] + H+ [periplasm] ⇌ Cholate [cytosol] + H+ [cytosol] | several | - | - | -
Choline diffusion extracellular to periplasm | Choline [extracellular space] ⇌ Choline [periplasm] | several | - | - | -
choline transport via proton symport, reversible, periplasmatic | Choline [periplasm] + H+ [periplasm] ⇌ Choline [cytosol] + H+ [cytosol] | several | - | - | -
Citrate diffusion extracellular to periplasm | Citrate [extracellular space] ⇌ Citrate [periplasm] | several | - | - | -
Citrate transport via succinate antiport, periplasmatic | Citrate [periplasm] + Succinate [cytosol] ⇌ Citrate [cytosol] + Succinate [periplasm] | several | - | - | -
succinate transport via proton symport (2 H), periplasmatic | 2 H+ [periplasm] + Succinate [periplasm] → 2 H+ [cytosol] + Succinate [cytosol] | several | - | - | -
Succinate transport via diffusion, periplasmatic | Succinate [cytosol] ⇌ Succinate [periplasm] | several | - | - | -
Succintate transport via proton symport (3 H), periplasmatic | 3 H+ [periplasm] + Succinate [periplasm] → 3 H+ [cytosol] + Succinate [cytosol] | several | - | - | -
Succinate diffusion extracellular to periplasm | Succinate [extracellular space] ⇌ Succinate [periplasm] | several | - | - | -
iron (III) dicitrate transport via ABC system, periplasmatic | ATP [cytosol] + 2 Citrate [periplasm] + Fe3+ [periplasm] + H2O [cytosol] → ADP [cytosol] + 2 Citrate [cytosol] + Fe3+ [cytosol] + H+ [cytosol] + phosphate [cytosol] | several | - | - | -
Carboxycelecoxib Glucuronide diffusion extracellular to periplasm | Carboxycelecoxib Glucuronide [extracellular space] ⇌ Carboxycelecoxib Glucuronide [periplasm] | several | - | - | -
Glucuronate transport in via proton symport Carboxycelecoxib Glucuronide, periplasmatic | Carboxycelecoxib Glucuronide [periplasm] + H+ [periplasm] → Carboxycelecoxib Glucuronide [cytosol] + H+ [cytosol] | several | - | - | -
beta-glucuronidase reaction product export Carboxycelecoxib, periplasmatic | Carboxycelecoxib [cytosol] → Carboxycelecoxib [periplasm] | several | - | - | -
Carboxycelecoxib diffusion extracellular to periplasm | Carboxycelecoxib [extracellular space] ⇌ Carboxycelecoxib [periplasm] | several | - | - | -
Celecoxib Glucuronide diffusion extracellular to periplasm | Celecoxib Glucuronide [extracellular space] ⇌ Celecoxib Glucuronide [periplasm] | several | - | - | -
Glucuronate transport in via proton symport Celecoxib Glucuronide, periplasmatic | Celecoxib Glucuronide [periplasm] + H+ [periplasm] → Celecoxib Glucuronide [cytosol] + H+ [cytosol] | several | - | - | -
beta-glucuronidase reaction product export Celecoxib, periplasmatic | Celecoxib [cytosol] → Celecoxib [periplasm] | several | - | - | -
Celecoxib diffusion extracellular to periplasm | Celecoxib [extracellular space] ⇌ Celecoxib [periplasm] | several | - | - | -
beta-glucuronidase reaction product export Clopidogrel Carboxylic Acid, periplasmatic | Clopidogrel Carboxylic Acid [cytosol] → Clopidogrel Carboxylic Acid [periplasm] | several | - | - | -
Clopidogrel Carboxylic Acid diffusion extracellular to periplasm | Clopidogrel Carboxylic Acid [extracellular space] ⇌ Clopidogrel Carboxylic Acid [periplasm] | several | - | - | -
Clopidogrel Acyl-Beta-D-Glucuronide diffusion extracellular to periplasm | Clopidogrel Acyl-Beta-D-Glucuronide [extracellular space] ⇌ Clopidogrel Acyl-Beta-D-Glucuronide [periplasm] | several | - | - | -
Glucuronate transport in via proton symport Clopidogrel Acyl-Beta-D-Glucuronide, periplasmatic | Clopidogrel Acyl-Beta-D-Glucuronide [periplasm] + H+ [periplasm] → Clopidogrel Acyl-Beta-D-Glucuronide [cytosol] + H+ [cytosol] | several | - | - | -
Chloride diffusion extracellular to periplasm | Chloride [extracellular space] ⇌ Chloride [periplasm] | several | - | - | -
Major Facilitator(MFS) TCDB:2.A.1.14.6, periplasmatic | Chloride [periplasm] ⇌ Chloride [cytosol] | several | - | - | -
carbon dioxide diffusion extracellular to periplasm | CO2 [extracellular space] ⇌ CO2 [periplasm] | several | - | - | -
CO2 Transporter via Diffusion, periplasmatic | CO2 [periplasm] ⇌ CO2 [cytosol] | several | - | - | -
Co2+ diffusion extracellular to periplasm | Co2+ [extracellular space] ⇌ Co2+ [periplasm] | several | - | - | -
cobalt transport in/out via permease (no H+), periplasmatic | Co2+ [cytosol] ⇌ Co2+ [periplasm] | several | - | - | -
L-Carnitine diffusion extracellular to periplasm | L-Carnitine [extracellular space] ⇌ L-Carnitine [periplasm] | several | - | - | -
Carnitine/butyrobetaine antiporter, periplasmatic | L-Carnitine [periplasm] + gamma-butyrobetaine [cytosol] ⇌ L-Carnitine [cytosol] + gamma-butyrobetaine [periplasm] | several | - | - | -
gamma-butyrobetaine diffusion extracellular to periplasm | gamma-butyrobetaine [extracellular space] ⇌ gamma-butyrobetaine [periplasm] | several | - | - | -
beta-glucuronidase reaction product export cerivastatin-M1, periplasmatic | cerivastatin-M1 [cytosol] → cerivastatin-M1 [periplasm] | several | - | - | -
cerivastatin-M1 diffusion extracellular to periplasm | cerivastatin-M1 [extracellular space] ⇌ cerivastatin-M1 [periplasm] | several | - | - | -
beta-glucuronidase reaction product export cerivastatin-M23, periplasmatic | cerivastatin-M23 [cytosol] → cerivastatin-M23 [periplasm] | several | - | - | -
cerivastatin-M23 diffusion extracellular to periplasm | cerivastatin-M23 [extracellular space] ⇌ cerivastatin-M23 [periplasm] | several | - | - | -
cytosine diffusion extracellular to periplasm | cytosine [extracellular space] ⇌ cytosine [periplasm] | several | - | - | -
cytosine transport in via proton symport, periplasmatic | cytosine [periplasm] + H+ [periplasm] → cytosine [cytosol] + H+ [cytosol] | several | - | - | -
crotonobetaine diffusion extracellular to periplasm | crotonobetaine [extracellular space] ⇌ crotonobetaine [periplasm] | several | - | - | -
Crotonobetaine transport, periplasmatic | crotonobetaine [cytosol] → crotonobetaine [periplasm] | several | - | - | -
Cu2+ diffusion extracellular to periplasm | Cu2+ [extracellular space] ⇌ Cu2+ [periplasm] | several | - | - | -